CMP-legionaminate biosynthesis I in Phenylobacterium zucineum
Subsystem of Phenylobacterium-zucineum (paromita98/RECONSTRUCTION-OF-GENOME-SCALE-METABOLIC-MODEL), a genome-scale metabolic model of Phenylobacterium zucineum. It holds 3 reactions and 2 genes.

1. L-glutamine:D-fructose-6-phosphate isomerase (deaminating) (rxn00555_c0), EC 2.6.1.16, 5.3.1.19
   L-Glutamine + D-fructose-6-phosphate <=> L-Glutamate + D-Glucosamine phosphate  (cytosol)
   Genes: NC_011144_1_3384522_3386336

2. L-glutamine:D-fructose-6-phosphate isomerase (deaminating) (rxn15064_c0), EC 2.6.1.16, 5.3.1.19
   L-Glutamine + 6-O-phosphonato-beta-D-fructofuranose <=> L-Glutamate + D-Glucosamine phosphate  (cytosol)
   Genes: NC_011144_1_3384522_3386336

3. D-Glucosamine 1-phosphate 1,6-phosphomutase (rxn01485_c0), EC 5.4.2.10
   D-Glucosamine1-phosphate <=> D-Glucosamine phosphate  (cytosol)
   Genes: NC_011144_1_3384398_3383052